One subsystem of Path2Models BMID000000141440, a genome-scale metabolic model of Archaeoglobus profundus (strain DSM 5631 / JCM 9629 / NBRC 100127 / Av18): 16 reactions and 10 genes.
The model assigns no subsystems; reactions are grouped by the KEGG pathway of their KEGG reaction, so a group may be only a fragment of its pathway. Arrows are two-way because the pipeline did not curate directions.

reaction | equation | compartment | EC | gene rule | PMID
5,10-methylenetetrahydrofolate,NADPH:dUMP C-methyltransferase | H(+) + (6R)-5,10-methylenetetrahydrofolate + dUMP + NADPH ⇌ dTMP + NADP(+) + (6S)-5,6,7,8-tetrahydrofolate | intracellular | 2.1.1.148 | thyX or MetaCyc_GJI1_260_MONOMER | -
5,10-methylenetetrahydrofolate:NADP+ oxidoreductase | (6R)-5,10-methylenetetrahydrofolate + NADP(+) ⇌ (6R)-5,10-methenyltetrahydrofolate + NADPH | intracellular | 1.5.1.5 | - | -
5-Formyltetrahydrofolate cyclo-ligase (ADP-forming) | H(+) + ATP + 5-Formyltetrahydrofolate ⇌ H(+) + (6R)-5,10-methenyltetrahydrofolate + ADP + phosphate | intracellular | 6.3.3.2 | ARCPR_RS05435 | -
5,10-methylenetetrahydrofolate:NAD+ oxidoreductase | (6R)-5,10-methylenetetrahydrofolate + NAD(+) ⇌ NADH(2-) + (6R)-5,10-methenyltetrahydrofolate | intracellular | 1.5.1.15, 1.5.1.5 | - | -
5,10-Methenyltetrahydrofolate 5-hydrolase (decyclizing) | H2O + (6R)-5,10-methenyltetrahydrofolate ⇌ H(+) + 10-formyltetrahydrofolate(2-) | intracellular | 3.5.4.9, 6.3.4.3 | - | -
10-Formyltetrahydrofolate:5'-phosphoribosyl-5-amino-4-imidazolecarboxamide formyltransferase | 10-formyltetrahydrofolate(2-) + 5-amino-1-(5-phospho-D-ribosyl)imidazole-4-carboxamide(2-) ⇌ 5-formamido-1-(5-phospho-D-ribosyl)imidazole-4-carboxamide(2-) + (6S)-5,6,7,8-tetrahydrofolate | intracellular | 2.1.2.3 | ARCPR_RS01115 or ARCPR_RS06135 or ARCPR_RS06175 | -
5,10-Methylenetetrahydrofolate:glycine hydroxymethyltransferase | (6R)-5,10-methylenetetrahydrofolate + H2O + glycine ⇌ L-serine + (6S)-5,6,7,8-tetrahydrofolate | intracellular | 2.1.2.1 | glyA or glyA or MetaCyc_GJI1_704_MONOMER or MetaCyc_GJI1_1636_MONOMER | -
5-Methyltetrahydrofolate:L-homocysteine S-methyltransferase | L-methionine zwitterion + (6S)-5,6,7,8-tetrahydrofolate ⇌ homocysteine zwitterion + 5-methyltetrahydrofolate(2-) | intracellular | 2.1.1.13, 2.1.1.14 | ARCPR_RS00205 | -
Trimethylsulfonium:tetrahydrofolate N-methyltransferase | H(+) + 5-methyltetrahydrofolate(2-) + dimethyl sulfide ⇌ trimethylsulfonium + (6S)-5,6,7,8-tetrahydrofolate | intracellular | 2.1.1.19 | - | -
5,10-Methylenetetrahydrofolate:D-alanine 2-hydroxymethyltransferase | D-alanine zwitterion + (6R)-5,10-methylenetetrahydrofolate + H2O ⇌ 2-methylserine zwitterion + (6S)-5,6,7,8-tetrahydrofolate | intracellular | 2.1.2.7 | glyA or glyA | -
S-aminomethyldihydrolipoylprotein:(6S)-tetrahydrofolate aminomethyltransferase (ammonia-forming) | NH4(+) + dihydrolipoylprotein + (6R)-5,10-methylenetetrahydrofolate ⇌ (6S)-5,6,7,8-tetrahydrofolate + S(8)-aminomethyldihydrolipoylprotein | intracellular | 2.1.2.10 | glyA or glyA | -
Formate:tetrahydrofolate ligase (ADP-forming) | ATP + formate + (6S)-5,6,7,8-tetrahydrofolate ⇌ 10-formyltetrahydrofolate(2-) + ADP + phosphate | intracellular | 3.5.4.9, 6.3.4.3 | ARCPR_RS01115 | -
10-Formyltetrahydrofolate:5'-phosphoribosylglycinamide formyltransferase | H(+) + N(2)-formyl-N(1)-(5-phospho-D-ribosyl)glycinamide(2-) + (6S)-5,6,7,8-tetrahydrofolate ⇌ 10-formyltetrahydrofolate(2-) + N(1)-(5-phospho-D-ribosyl)glycinamide(1-) | intracellular | 2.1.2.2 | ARCPR_RS01115 | -
10-Formyltetrahydrofolate amidohydrolase | H2O + 10-formyltetrahydrofolate(2-) ⇌ H(+) + formate + (6S)-5,6,7,8-tetrahydrofolate | intracellular | 3.5.1.10 | - | -
5-methyltetrahydrofolate:NAD+ oxidoreductase | H(+) + NADH(2-) + (6R)-5,10-methylenetetrahydrofolate ⇌ 5-methyltetrahydrofolate(2-) + NAD(+) | intracellular | 1.5.1.20 | - | -
5-methyltetrahydrofolate:ferredoxin oxidoreductase | 2 H(+) + 2 reduced ferredoxin + (6R)-5,10-methylenetetrahydrofolate ⇌ 2 oxidized ferredoxin + 5-methyltetrahydrofolate(2-) | intracellular | 1.5.7.1 | - | -

Genes: ARCPR_RS01115, ARCPR_RS06135, ARCPR_RS06175, thyX, MetaCyc_GJI1_260_MONOMER, glyA, MetaCyc_GJI1_704_MONOMER, MetaCyc_GJI1_1636_MONOMER, ARCPR_RS05435, ARCPR_RS00205

Subsystem: One carbon pool by folate